One subsystem of 1305786.3 (emmamglass/ProbioticsAndWomensHealth), a genome-scale metabolic model of Kingella kingae KK12: 5 reactions and 1 gene.
The model file names no subsystems; reactions are grouped by the subsystem or pathway that their identifiers have in BiGG, VMH, KEGG or MetaCyc, so a group may be only a fragment of its pathway.
Gene identifiers with a prefix, such as xba:C7S18_18470, appear to be sequence matches in KEGG and can belong to other species.

1. 4-carboxymethylenebut-2-en-4-olide lactonohydrolase, EC 3.1.1.45
   trans-4-Carboxymethylenebut-2-en-4-olide + H2O <=> Maleylacetate + H+  (cytosol)
   Genes: xba:C7S18_18470

2. 4-Carboxymethylenebut-2-en-4-olide lactonohydrolase, EC 3.1.1.45
   4-Carboxymethylenebut-2-en-4-olide + H2O <=> H+ + Maleylacetate  (cytosol)
   Genes: xba:C7S18_18470

3. 4-carboxymethylenebut-2-en-4-olide lactonohydrolase, EC 3.1.1.45
   2,5-Dichloro-carboxymethylenebut-2-en-4-olide + H2O => 2,5-Dichloro-4-oxohex-2-enedioate + H+  (cytosol)
   Genes: xba:C7S18_18470

4. 2,3,5-trichlorodienelactone lactonohydrolase, EC 3.1.1.45
   2,3,5-Trichlorodienelactone + H2O => 2,3,5-Trichloromaleylacetate + H+  (cytosol)
   Genes: xba:C7S18_18470

5. Protoanemonin lactonohydrolase, EC 3.1.1.45
   Protoanemonin + H2O <=> cis-Acetylacrylate + H+  (cytosol)
   Genes: xba:C7S18_18470

Subsystem: Chlorocyclohexane and chlorobenzene degradation